Cofactor Biosynthesis in Streptomyces coelicolor A3(2)
Subsystem of Sco (Streptomyces_coelicolor-GEM), a genome-scale metabolic model of Streptomyces coelicolor A3(2). It holds 34 reactions and 38 genes.

1. gluconolactonase, EC 3.1.1.17
   H2O + L-gulono-1,4-lactone => H+ + L-gulonate  (cytoplasm)
   Genes: SCO2439

2. uroporphyrin-III (C2)-methyltransferase;uroporphyrinogen-III (C2)-methyltransferase;uroporphyrinogen-III C-methyltransferase;S-adenosyl-L-methionine:uroporphyrinogen-III C-methyltransferase
   S-Adenosyl-L-methionine + Uroporphyrinogen III => H+ + S-Adenosyl-L-homocysteine + precorrin-1  (cytoplasm)
   Genes: SCO3317 or SCO1553

3. S-adenosyl-L-methionine:precorrin-1 C-methyltransferase;uroporphyrinogen-III (C7)-methyltransferase;uroporphyrin-III (C7)-methyltransferase
   S-Adenosyl-L-methionine + precorrin-1 => S-Adenosyl-L-homocysteine + dihydrosirohydrochlorin  (cytoplasm)
   Genes: SCO3317 or SCO1553

4. NADHX epimerase, EC 5.1.99.6
   (R)-NADHX => (S)-NADHX  (cytoplasm)
   Genes: SCO4742
   Evidence: PMID 21994945

5. (S)-NADHX dehydratase, EC 4.2.1.136
   ADP + (S)-NADHX => H+ + NADH + AMP + Phosphate  (cytoplasm)
   Genes: SCO4742
   Evidence: PMID 21994945

6. pyridoxal reductase;pyridoxine 4-dehydrogenase/pyridoxal reductase, EC 1.1.1.65
   NADP+ + Pyridoxine <=> NADPH + H+ + Pyridoxal  (cytoplasm)
   Genes: SCO7264 or SCO0299 or SCO0429 or SCO3730 or SCO7654

7. 7,8-didemethyl-8-hydroxy-5-deazariboflavin synthase, EC 2.5.1.77
   2 S-Adenosyl-L-methionine + 4-(1-D-Ribitylamino)-5-aminouracil + L-Tyrosine => 3 H+ + Ammonium + 2 5'-Deoxyadenosine + 2 L-Methionine + dehydroglycine + 7,8-didemethyl-8-hydroxy-5-deazariboflavin  (cytoplasm)
   Genes: SCO4429

8. LPPG:Fo 2-phospho-L-lactate transferase, EC 2.7.8.28
   (2S)-lactyl-2-diphospho-5'-guanosine + 7,8-didemethyl-8-hydroxy-5-deazariboflavin => H+ + GMP + oxidized coenzyme F420-0  (cytoplasm)
   Genes: SCO3036

9. F420-0-glutamyl ligase, EC 6.3.2.31
   L-Glutamate + GTP + oxidized coenzyme F420-0 => H+ + Phosphate + GDP + oxidized coenzyme F420-1  (cytoplasm)
   Genes: SCO3037
   Evidence: PMID 12911320, 17669425

10. F420-1:gamma-glutamyl ligase, EC 6.3.2.34
   L-Glutamate + GTP + oxidized coenzyme F420-1 => H+ + Phosphate + GDP + oxidized coenzyme F420-2  (cytoplasm)
   Genes: SCO3037
   Evidence: PMID 12911320, 17669425

11. L-sorbosone dehydrogenase (NADPH)
   NADP+ + L-sorbosone 1,4-lactone => NADPH + H+ + L-ascorbate  (cytoplasm)
   Genes: SCO5508

12. L-galactose dehydrogenase, EC 1.1.1.316
   NAD+ + L-Galactose => H+ + NADH + L-galactono-1,4-lactone  (cytoplasm)
   Genes: SCO0349

13. isochorismate synthase;vibriobactin-specific isochorismate synthase, EC 5.4.4.2
   chorismate <=> isochorismate  (cytoplasm)
   Genes: SCO7691

14. magnesium chelatase, EC 6.6.1.1
   H2O + ATP + Protoporphyrin + magnesium => 3 H+ + ADP + Phosphate + Mg-protoporphyrin  (cytoplasm)
   Genes: SCO1850 or SCO5277

15. Ni-sirohydrochlorin a,c-diamide synthase
   2 H2O + 2 ATP + 2 L-Glutamine + Ni-sirohydrochlorin => 2 H+ + 2 L-Glutamate + 2 ADP + 2 Phosphate + Ni-sirohydrochlorin a,c-diamide  (cytoplasm)
   Genes: SCO1852

16. L-gulono-1,4-lactone dehydrogenase
   2 Cytochromes-C-Oxidized + L-gulono-1,4-lactone => 3 H+ + L-ascorbate + 2 A-REDUCED-TORY-PROTEIN  (cytoplasm)
   Genes: SCO5857
   Evidence: PMID 12954627

17. NADPHX epimerase, EC 5.1.99.6
   (R)-NADPHX => (S)-NADPHX  (cytoplasm)
   Genes: SCO4742
   Evidence: PMID 21994945

18. (S)-NADPHX dehydratase, EC 4.2.1.136
   ADP + (S)-NADPHX => NADPH + H+ + AMP + Phosphate  (cytoplasm)
   Genes: SCO4742
   Evidence: PMID 21994945

19. glutathione hydrolase
   H2O + Reduced glutathione => L-Glutamate + Cys-Gly  (cytoplasm)
   Genes: SCO7508
   Evidence: PMID 22277648

20. 2-furaldehyde phosphate synthase, EC 4.2.3.153
   2 Glyceraldehyde 3-phosphate => 2 H2O + Phosphate + (5-formylfuran-3-yl)methyl phosphate  (cytoplasm)
   Genes: SCO6440

21. chorismate dehydratase, EC 4.2.1.151
   chorismate => H2O + 3-[(1-carboxyvinyl)oxy]benzoate  (cytoplasm)
   Genes: SCO4506
   Evidence: PMID 21489995

22. aminodeoxyfutalosine synthase, EC 2.5.1.120
   H2O + S-Adenosyl-L-methionine + 3-[(1-carboxyvinyl)oxy]benzoate => H+ + Bicarbonate + L-Methionine + 6-amino-6-deoxyfutalosine  (cytoplasm)
   Genes: SCO4494
   Evidence: PMID 21489995

23. 6-aminodeoxyfutalosine deaminase, EC 3.5.4.40
   H+ + H2O + 6-amino-6-deoxyfutalosine => Ammonium + futalosine  (cytoplasm)
   Genes: SCO4644 or SCO5662
   Evidence: PMID 21489995

24. E,Z-farnesyl diphosphate synthase, EC 2.5.1.68
   Isopentenyl diphosphate + Geranyl diphosphate => Diphosphate + (2Z,6E)-farnesyl diphosphate  (cytoplasm)
   Genes: SCO3858

25. mono-trans-poly-cis-nonaprenyl-cis-transferase, EC 2.5.1.86
   7 Isopentenyl diphosphate + (2Z,6E)-farnesyl diphosphate => 7 Diphosphate + omega, mono-trans,octa-cis-decaprenyl diphosphate  (cytoplasm)

26. NMN amidohydrolase, EC 3.5.1.42
   H2O + NMN => Ammonium + Nicotinate D-ribonucleotide  (cytoplasm)
   Genes: SCO5754

27. L-gulono-gamma-lactone oxidase;gulonolactone (L-) oxidase
   O2 + L-gulono-1,4-lactone => Hydrogen peroxide + L-xylo-hex-3-ulono-1,4-lactone  (cytoplasm)
   Genes: SCO5857
   Evidence: PMID 14405898, 7138847

28. RXN-8784
   L-xylo-hex-3-ulono-1,4-lactone => H+ + L-ascorbate  (cytoplasm)
   Genes: SCO5857
   Evidence: PMID 14405898, 7138847

29. 4-hydroxybenzoate octaprenyltransferase, EC 2.5.1.39
   all-trans-Octaprenyl diphosphate + 4-Hydroxybenzoate => Diphosphate + 3-octaprenyl-4-hydroxybenzoate  (cytoplasm)
   Genes: SCO3242 or SCO4491 or SCO6574

30. 3-octaprenyl-4-hydroxybenzoate decarboxylase, EC 4.1.1.98
   H+ + 3-octaprenyl-4-hydroxybenzoate => CO2 + 2-octaprenylphenol  (cytoplasm)
   Genes: SCO4490 or SCO4492

31. 2-phospho-3-sulfolactate phosphohydrolase, EC 3.1.3.71
   H2O + (2R)-phospho-3-sulfolactate => Phosphate + (2R)-3-sulfolactate  (cytoplasm)
   Genes: SCO7611

32. 2-phospho-L-lactate guanylyltransferase, EC 2.7.7.68
   H+ + GTP + (2S)-2-phospholactate => Diphosphate + (2S)-lactyl-2-diphospho-5'-guanosine  (cytoplasm)
   Genes: SCO5557a
   Evidence: PMID 18260642

33. 3,8-divinyl-protochlorophyllide oxidoreductase, EC 1.3.1.33
   NADPH + H+ + 3,8-divinyl protochlorophyllide a => NADP+ + 3,8-divinyl chlorophyllide a  (cytoplasm)
   Genes: SCO0235 or SCO0240 or SCO2491 or SCO7693

34. L-sorbosone dehydrogenase (NADH)
   NAD+ + L-sorbosone 1,4-lactone => H+ + NADH + L-ascorbate  (cytoplasm)
   Genes: SCO5508